One subsystem of The Consensus Genome-Scale Metabolic Model of Yeast (hongzhonglu/digital_cell_course), a genome-scale metabolic model of Saccharomyces cerevisiae S288C: 107 reactions and 22 genes.

- 3-hexaprenyl-4,5-dihydroxybenzoic acid [cytoplasm] ⇌ 3-hexaprenyl-4,5-dihydroxybenzoic acid [mitochondrion]. 3-hexaprenyl-4,5-dihydroxybenzoate transport, no gene assigned. PMID 11583838.
- ADP [cytoplasm] + ATP [mitochondrion] ⇌ ADP [mitochondrion] + ATP [cytoplasm]. ADP/ATP transporter, encoded by PET9 [YBL030C] or AAC3 [YBR085W] or AAC1 [YMR056C]. PMID 22672422, 7003152, 14998997.
- coenzyme A [cytoplasm] → coenzyme A [mitochondrion]. coenzyme A transport, encoded by LEU5 [YHR002W]. PMID 11158296.
- CMP [mitochondrion] + CTP [cytoplasm] + H+ [cytoplasm] → CMP [cytoplasm] + CTP [mitochondrion] + H+ [mitochondrion]. CTP transport, encoded by RIM2 [YBR192W]. PMID 16844075.
- CMP [mitochondrion] + CTP [cytoplasm] + 2 H+ [cytoplasm] → CMP [cytoplasm] + CTP [mitochondrion] + 2 H+ [mitochondrion]. CTP/CMP antiport, encoded by RIM2 [YBR192W]. PMID 16194150.
- (R)-lactate [cytoplasm] + H+ [cytoplasm] → (R)-lactate [mitochondrion] + H+ [mitochondrion]. D-lactate transport, no gene assigned. PMID 14871487.
- (R)-lactate [cytoplasm] + pyruvate [mitochondrion] ⇌ (R)-lactate [mitochondrion] + pyruvate [cytoplasm]. D-lactate/pyruvate antiport, no gene assigned. PMID 14871487.
- FADH2 [mitochondrion] → FADH2 [cytoplasm]. fadH2 transport, encoded by FLX1 [YIL134W]. PMID 8631763.
- iron(2+) [cytoplasm] → iron(2+) [mitochondrion]. iron (II) transport, encoded by MRS3 [YJL133W] or MRS4 [YKR052C]. PMID 9660806.
- isopentenyl diphosphate [cytoplasm] ⇌ isopentenyl diphosphate [mitochondrion]. isopentenyl diphosphate transport, no gene assigned. PMID 11583838.
- L-glutamate [cytoplasm] → L-glutamate [mitochondrion]. L-glutamate transport, encoded by AGC1 [YPR021C]. PMID 14622413.
- H+ [cytoplasm] + ornithine [mitochondrion] → H+ [mitochondrion] + ornithine [cytoplasm]. ornithine transport, encoded by ORT1 [YOR130C]. PMID 10428783.
- pentaprenyl diphosphate [cytoplasm] ⇌ pentaprenyl diphosphate [mitochondrion]. pentaprenyl diphosphate transport, no gene assigned. PMID 11583838.
- H+ [cytoplasm] + phosphate [cytoplasm] → H+ [mitochondrion] + phosphate [mitochondrion]. phosphate transport, encoded by PIC2 [YER053C] or MIR1 [YJR077C].
- fumarate [mitochondrion] + succinate [cytoplasm] → fumarate [cytoplasm] + succinate [mitochondrion]. succinate-fumarate transport, encoded by SFC1 [YJR095W]. PMID 9395087.
- FMN [mitochondrion] + H+ [cytoplasm] + UMP [mitochondrion] + UTP [cytoplasm] → FMN [cytoplasm] + H+ [mitochondrion] + UMP [cytoplasm] + UTP [mitochondrion]. UTP transport, encoded by RIM2 [YBR192W]. PMID 16844075.
- 2 H+ [cytoplasm] + UMP [mitochondrion] + UTP [cytoplasm] → 2 H+ [mitochondrion] + UMP [cytoplasm] + UTP [mitochondrion]. UTP/UMP antiport, encoded by RIM2 [YBR192W]. PMID 16194150.
- 7-phospho-2-dehydro-3-deoxy-D-arabino-heptonic acid [cytoplasm] ⇌ 7-phospho-2-dehydro-3-deoxy-D-arabino-heptonic acid [mitochondrion]. 2-dehydro-3-deoxy-D-arabino-heptonate7-phohsphate transport, no gene assigned.
- 2-dehydropantoate [cytoplasm] ⇌ 2-dehydropantoate [mitochondrion]. 2-dehydropantoate transport, no gene assigned.
- 2-isopropylmalate [cytoplasm] ⇌ 2-isopropylmalate [mitochondrion]. 2-isopropylmalate transport, encoded by OAC1 [YKL120W].
- 2-methylbutanol [cytoplasm] ⇌ 2-methylbutanol [mitochondrion]. 2-methyl-1-butanol transport, no gene assigned.
- 2-methylbutanal [cytoplasm] ⇌ 2-methylbutanal [mitochondrion]. 2-methylbutanal transport, no gene assigned.
- isobutyraldehyde [cytoplasm] ⇌ isobutyraldehyde [mitochondrion]. 2-methylpropanal transport, no gene assigned.
- 2-oxobutanoate [cytoplasm] ⇌ 2-oxobutanoate [mitochondrion]. 2-oxobutanoate transporter, encoded by AQR1 [YNL065W] or JEN1 [YKL217W].
- 2-phenylethanol [mitochondrion] ⇌ 2-phenylethanol [cytoplasm]. 2-phenylethanol transport, no gene assigned.
- (2S)-2-isopropyl-3-oxosuccinate [cytoplasm] ⇌ (2S)-2-isopropyl-3-oxosuccinate [mitochondrion]. 3-carboxy-4-methyl-2-oxopentanoate transport, no gene assigned.
- (S)-3-methyl-2-oxopentanoate [cytoplasm] ⇌ (S)-3-methyl-2-oxopentanoate [mitochondrion]. 3-methyl-2-oxopentanoate transport, no gene assigned.
- 3-methylbutanal [cytoplasm] ⇌ 3-methylbutanal [mitochondrion]. 3-methylbutanal transport, no gene assigned. MetaNetX ID curated (PR #220)
- 3-hexaprenyl-4-hydroxybenzoic acid [cytoplasm] ⇌ 3-hexaprenyl-4-hydroxybenzoic acid [mitochondrion]. 3-octaprenyl-4-hydroxybenzoate transport, no gene assigned.
- 4-aminobenzoate [cytoplasm] ⇌ 4-aminobenzoate [mitochondrion]. 4-aminobenzoate transport, no gene assigned.
- 4-aminobutanal [cytoplasm] ⇌ 4-aminobutanal [mitochondrion]. 4-aminobutanal transport, no gene assigned.
- gamma-aminobutyrate [cytoplasm] ⇌ gamma-aminobutyrate [mitochondrion]. 4-aminobutyrate transport, no gene assigned.
- 4-hydroxy-2-oxoglutarate [cytoplasm] ⇌ 4-hydroxy-2-oxoglutarate [mitochondrion]. 4-hydroxy-2-oxoglutarate transport, no gene assigned.
- 4-hydroxybenzoate [cytoplasm] ⇌ 4-hydroxybenzoate [mitochondrion]. 4-hydroxybenzoate transport, no gene assigned.
- 5-aminolevulinate [cytoplasm] ⇌ 5-aminolevulinate [mitochondrion]. 5-aminolevulinate transport, no gene assigned.
- acetaldehyde [mitochondrion] ⇌ acetaldehyde [cytoplasm]. acetaldehyde transport, no gene assigned.
- adenine [cytoplasm] ⇌ adenine [mitochondrion]. adenine transport, no gene assigned.
- L-asparagine [cytoplasm] → L-asparagine [mitochondrion]. asparagine transport, encoded by GNP1 [YDR508C].
- carbon dioxide [cytoplasm] ⇌ carbon dioxide [mitochondrion]. CO2 transport, no gene assigned.
- D-erythrose 4-phosphate [cytoplasm] ⇌ D-erythrose 4-phosphate [mitochondrion]. D-erythrose 4-phosphate transport, no gene assigned.
- 7,8-dihydroneopterin [cytoplasm] ⇌ 7,8-dihydroneopterin [mitochondrion]. dhnpt transport, no gene assigned.
- dihydrofolic acid [cytoplasm] ⇌ dihydrofolic acid [mitochondrion]. dihydrofolate transport, no gene assigned.
- 7,8-dihydropteroate [cytoplasm] ⇌ 7,8-dihydropteroate [mitochondrion]. dihydropteroate transport, no gene assigned. MetaNetX ID curated (PR #220)
- dihydroxyacetone phosphate [mitochondrion] ⇌ dihydroxyacetone phosphate [cytoplasm]. dihydroxyacetone phosphate transport, no gene assigned. PMID 22672422.
- ethanol [cytoplasm] ⇌ ethanol [mitochondrion]. ethanol transport, mitochondrial, no gene assigned.
- farnesyl diphosphate [cytoplasm] ⇌ farnesyl diphosphate [mitochondrion]. farnesyl diphosphate transport, no gene assigned.
- formate [mitochondrion] → formate [cytoplasm]. formate transport, no gene assigned.
- glycerol 3-phosphate [cytoplasm] ⇌ glycerol 3-phosphate [mitochondrion]. glycerol-3-phosphate shuttle, no gene assigned. PMID 22672422.
- L-glycine [cytoplasm] ⇌ L-glycine [mitochondrion]. glycine transport, encoded by YMC1 [YPR058W].
- glycolaldehyde [cytoplasm] ⇌ glycolaldehyde [mitochondrion]. glycoaldehyde transport, no gene assigned.
- guanine [cytoplasm] ⇌ guanine [mitochondrion]. guanine transport, no gene assigned.
- guanosine [cytoplasm] → guanosine [mitochondrion]. guanosine transport, no gene assigned.
- 3-hydroxy-3-methylglutaryl-CoA [cytoplasm] ⇌ 3-hydroxy-3-methylglutaryl-CoA [mitochondrion]. hydroxymethylglutaryl-CoA transport, no gene assigned.
- indol-3-ylacetaldehyde [cytoplasm] ⇌ indol-3-ylacetaldehyde [mitochondrion]. indole-3-acetaldehyde transport, no gene assigned.
- indole-3-acetate [cytoplasm] ⇌ indole-3-acetate [mitochondrion]. indole-3-acetate transport, no gene assigned.
- isoamylol [cytoplasm] ⇌ isoamylol [mitochondrion]. isoamyl alcohol transport, no gene assigned.
- isobutanol [cytoplasm] ⇌ isobutanol [mitochondrion]. isobutyl alcohol transport, no gene assigned.
- L-alanine [mitochondrion] → L-alanine [cytoplasm]. L-alanine transport, no gene assigned.
- erythro-4-hydroxy-L-glutamic acid [cytoplasm] ⇌ erythro-4-hydroxy-L-glutamic acid [mitochondrion]. L-erythro-4-hydroxyglutamate transport, no gene assigned.
- L-isoleucine [mitochondrion] → L-isoleucine [cytoplasm]. L-isoleucine transport, no gene assigned.
- L-proline [cytoplasm] ⇌ L-proline [mitochondrion]. L-proline transport, no gene assigned.
- L-methionine [mitochondrion] → L-methionine [cytoplasm]. methionine transport, encoded by GNP1 [YDR508C].
- ammonium [cytoplasm] ⇌ ammonium [mitochondrion]. NH3 transport, no gene assigned.
- oxygen [cytoplasm] ⇌ oxygen [mitochondrion]. O2 transport, no gene assigned.
- pantetheine 4'-phosphate [cytoplasm] ⇌ pantetheine 4'-phosphate [mitochondrion]. panthetheine 4'-phosphate transport, no gene assigned.
- phenylacetaldehyde [cytoplasm] ⇌ phenylacetaldehyde [mitochondrion]. phenylacetaldehyde transport, no gene assigned.
- L-phenylalanine [cytoplasm] → L-phenylalanine [mitochondrion]. phenylalanine transport, no gene assigned.
- protoporphyrinogen [cytoplasm] ⇌ protoporphyrinogen [mitochondrion]. protoporphyrinogen IX transport, no gene assigned.
- PRPP [cytoplasm] ⇌ PRPP [mitochondrion]. PRPP transport, no gene assigned.
- diphosphate [cytoplasm] ⇌ diphosphate [mitochondrion]. pyrophosphate transport, no gene assigned.
- quinolinate [cytoplasm] ⇌ quinolinate [mitochondrion]. quinolinate transport, no gene assigned.
- riboflavin [cytoplasm] → riboflavin [mitochondrion]. riboflavin transport, no gene assigned.
- S-adenosyl-L-homocysteine [cytoplasm] ⇌ S-adenosyl-L-homocysteine [mitochondrion]. S-adenosyl-L-homocysteine transport, no gene assigned.
- L-serine [cytoplasm] ⇌ L-serine [mitochondrion]. serine transport, encoded by GNP1 [YDR508C].
- L-threonine [cytoplasm] → L-threonine [mitochondrion]. threonine transport, encoded by GNP1 [YDR508C].
- L-tryptophan [cytoplasm] → L-tryptophan [mitochondrion]. tryptophan transport, no gene assigned.
- tryptophol [cytoplasm] ⇌ tryptophol [mitochondrion]. tryptophol transport, no gene assigned.
- L-tyrosine [cytoplasm] → L-tyrosine [mitochondrion]. tyrosine transport, no gene assigned.
- L-valine [cytoplasm] ⇌ L-valine [mitochondrion]. valine transport, no gene assigned.
- H2O [cytoplasm] ⇌ H2O [mitochondrion]. water diffusion, no gene assigned.
- H+ [cytoplasm] → H+ [mitochondrion]. proton leak, no gene assigned. PMID 22672422.
- heme a [mitochondrion] ⇌ heme a [cytoplasm]. heme a transport, no gene assigned.
- N-acetyl-L-glutamate [cytoplasm] ⇌ N-acetyl-L-glutamate [mitochondrion]. N-acetyl-L-glutamate transport, no gene assigned. added after the Biolog update (PR #149); N-acetyl-L-glutamate_N Source
- H+ [cytoplasm] + nicotinate [cytoplasm] ⇌ H+ [mitochondrion] + nicotinate [mitochondrion]. nicotinate transport, no gene assigned. added after Gapfilling (PR #185); seed:rxn12806; unknown transporter
- ATP [cytoplasm] + H2O [cytoplasm] + propionyl-CoA [cytoplasm] → ADP [mitochondrion] + H+ [mitochondrion] + phosphate [mitochondrion] + propionyl-CoA [mitochondrion]. propionyl-CoA transport, no gene assigned. added after Gapfilling (PR #185); unknown transporter
- oleate [cytoplasm] ⇌ oleate [mitochondrion]. oleate transport, no gene assigned. added after Gapfilling (PR #185); rhea:33655; unknown transporter
- L-glutamine [cytoplasm] ⇌ L-glutamine [mitochondrion]. L-glutamine transport, no gene assigned. added after Gapfilling (PR #185); seed:rxn08625; unknown transporter
- O-acetyl-L-serine [cytoplasm] ⇌ O-acetyl-L-serine [mitochondrion]. O-acetyl-L-serine transport, no gene assigned. added after Gapfilling (PR #185); rhea:29659;unknown transporter
- hydrogen sulfide [cytoplasm] ⇌ hydrogen sulfide [mitochondrion]. hydrogen sulfide transport, no gene assigned. added after Gapfilling (PR #185); seed:rxn08689; unknown transporter
- H+ [cytoplasm] + L-cysteinylglycine [cytoplasm] ⇌ H+ [mitochondrion] + L-cysteinylglycine [mitochondrion]. L-cysteinylglycine transport, no gene assigned. added after Gapfilling (PR #185); seed:rxn05529; unknown transporter
- thiosulfate [cytoplasm] ⇌ thiosulfate [mitochondrion]. thiosulfate transport, no gene assigned. added after Gapfilling (PR #185); rhea:32807; unknown transporter
- sulphite [cytoplasm] ⇌ sulphite [mitochondrion]. sulphite transport, no gene assigned. added after Gapfilling (PR #185); seed:rxn09260; unknown transporter
- ethyl hexanoate [mitochondrion] ⇌ ethyl hexanoate [cytoplasm]. ethyl hexanoate transport, mitochondrial, no gene assigned. added for FA ester pathways (PR #190)
- ethyl octanoate [mitochondrion] ⇌ ethyl octanoate [cytoplasm]. ethyl octanoate transport, mitochondrial, no gene assigned. added for FA ester pathways (PR #190)
- ethyl butanoate [mitochondrion] ⇌ ethyl butanoate [cytoplasm]. ethyl butanoate transport, mitochondrial, no gene assigned. added for FA ester pathways (PR #190)
- hexyl acetate [mitochondrion] → hexyl acetate [cytoplasm]. hexyl acetate transport, mitochondrial, no gene assigned. added for FA ester pathways (PR #190)
- ethyl decanoate [mitochondrion] → ethyl decanoate [cytoplasm]. ethyl decanoate transport, mitochondrial, no gene assigned. added for FA ester pathways (PR #190)
- ethyl acetate [mitochondrion] → ethyl acetate [cytoplasm]. ethyl acetate transport, mitochondrial, no gene assigned. added for FA ester pathways (PR #190)
- propanol [mitochondrion] ⇌ propanol [cytoplasm]. 1-propyl alcohol transport, mitochondrial, no gene assigned. added for FA ester pathways (PR #190)
- methionol [mitochondrion] ⇌ methionol [cytoplasm]. methionol transport, mitochondrial, no gene assigned. added for FA ester pathways (PR #190)
- tyrosol [mitochondrion] ⇌ tyrosol [cytoplasm]. tyrosol transport, mitochondrial, no gene assigned. added for FA ester pathways (PR #190)
- ethyl propionate [mitochondrion] ⇌ ethyl propionate [cytoplasm]. ethyl propionate transport, mitochondrial, no gene assigned. added for FA ester pathways (PR #190)
- H+ [cytoplasm] + polyphosphate [cytoplasm] ⇌ H+ [mitochondrion] + polyphosphate [mitochondrion]. polyphosphate transport, c-m, no gene assigned. Volatile esters and polyphosphate curation (PR #337)
- 2-oxoadipic acid [mitochondrion] + 2-oxoglutarate [cytoplasm] ⇌ 2-oxoadipic acid [cytoplasm] + 2-oxoglutarate [mitochondrion]. 2-oxoadipate and 2-oxoglutarate transport, encoded by ODC2 [YOR222W] or ODC1 [YPL134C]. PMID 16844075, 11013234.
- 2-oxoglutarate [cytoplasm] + citrate [mitochondrion] ⇌ 2-oxoglutarate [mitochondrion] + citrate [cytoplasm]. AKG transporter, mitochonrial, encoded by YHM2 [YMR241W]. PMID 20371607.
- (S)-malate [cytoplasm] + 2-oxoglutarate [mitochondrion] → (S)-malate [mitochondrion] + 2-oxoglutarate [cytoplasm]. oxoglutarate/malate exchange, encoded by ODC2 [YOR222W] or ODC1 [YPL134C]. PMID 16844075.
- citrate [cytoplasm] + phosphoenolpyruvate [mitochondrion] ⇌ citrate [mitochondrion] + phosphoenolpyruvate [cytoplasm]. citrate transport, encoded by CTP1 [YBR291C].

Subsystem: Transport [c, m]